Pathway: Metabolic pathways - Serratia ureilytica (part 5 of 10)
KEGG pathway suri01100
Organism: Serratia ureilytica (Prokaryotes > Bacteria > Enterobacteria > Serratia)
The steps and any description are KEGG's general ones. This genome's genes are matched to them by orthology.

[Fatty acid biosynthesis, initiation (module M00082, complete in this genome)]
Step 4: Acetyl-[acyl-carrier protein] + Malonyl-[acyl-carrier protein] <=> Acetoacetyl-[acp]. Reaction R04355 (fabB, J0X03_04065, fabF), as in step 1 of module M00083.
* Alternative to steps 3-4: Acetyl-CoA + Malonyl-[acyl-carrier protein] <=> Acetoacetyl-[acp]. Acetyl-CoA + Malonyl-[acyl-carrier protein] <=> Acetoacetyl-[acp] + CoA + CO2 (R10707, EC 2.3.1.180). Catalysed by 3-oxoacyl-[acyl-carrier-protein] synthase III: J0X03_09540, J0X03_14420.

[Pyruvate oxidation, pyruvate => acetyl-CoA (module M00307, complete in this genome)]
Step 1: Pyruvate + Thiamin diphosphate => 2-(alpha-Hydroxyethyl)thiamine diphosphate. Pyruvate + Thiamin diphosphate <=> 2-(alpha-Hydroxyethyl)thiamine diphosphate + CO2 (R00014, EC 1.2.4.1, 2.2.1.6). Catalysed by pyruvate dehydrogenase E1 component: aceE (J0X03_03325), aceE (J0X03_08775); acetolactate synthase I/II/III large subunit: J0X03_00590, J0X03_03580, alsS, ilvI, ilvB; acetolactate synthase I/III small subunit: ilvN; acetolactate synthase II small subunit: ilvM.
Step 2: 2-(alpha-Hydroxyethyl)thiamine diphosphate + Enzyme N6-(lipoyl)lysine <=> [Dihydrolipoyllysine-residue acetyltransferase] S-acetyldihydrolipoyllysine + Thiamin diphosphate (R03270, EC 1.2.4.1). Catalysed by pyruvate dehydrogenase E1 component: aceE.
Step 3: [Dihydrolipoyllysine-residue acetyltransferase] S-acetyldihydrolipoyllysine => Acetyl-CoA + Enzyme N6-(dihydrolipoyl)lysine. Acetyl-CoA + Enzyme N6-(dihydrolipoyl)lysine <=> CoA + [Dihydrolipoyllysine-residue acetyltransferase] S-acetyldihydrolipoyllysine (R02569, EC 2.3.1.12). Catalysed by pyruvate dehydrogenase E2 component (dihydrolipoyllysine-residue acetyltransferase): aceF (J0X03_03330).
* Alternative to steps 1-3: Pyruvate <=> Acetyl-CoA. Pyruvate + CoA + NAD+ <=> Acetyl-CoA + CO2 + NADH + H+ (R00209, EC 1.2.1.104). Catalysed by pyruvate dehydrogenase E1 component: aceE; dihydrolipoyl dehydrogenase: J0X03_00485, lpdA; pyruvate dehydrogenase E2 component (dihydrolipoyllysine-residue acetyltransferase): aceF. Alternatively: 2 Reduced ferredoxin + Acetyl-CoA + CO2 + 2 H+ <=> 2 Oxidized ferredoxin + Pyruvate + CoA (R01196, EC 1.2.7.1). Catalysed by pyruvate-ferredoxin/flavodoxin oxidoreductase: nifJ (J0X03_10980). Alternatively: Pyruvate + CoA + Oxidized flavodoxin <=> Acetyl-CoA + CO2 + Reduced flavodoxin (R10866, EC 1.2.8.1). Catalysed by pyruvate-ferredoxin/flavodoxin oxidoreductase: nifJ.
Step 4: Enzyme N6-(dihydrolipoyl)lysine <=> Enzyme N6-(lipoyl)lysine. Reaction R07618 (J0X03_00485, lpdA), as in step 6 of module M00009.

[dTDP-L-Rha biosynthesis, Glc-1P => dTDP-L-Rha (module M00793, complete in this genome)]
Step 1: D-Glucose 1-phosphate <=> dTDP-glucose. dTTP + D-Glucose 1-phosphate <=> Diphosphate + dTDP-glucose (R02328, EC 2.7.7.24). Catalysed by glucose-1-phosphate thymidylyltransferase: rfbA (J0X03_23205).
Step 2: dTDP-glucose <=> dTDP-4-oxo-6-deoxy-D-glucose. dTDP-glucose <=> dTDP-4-oxo-6-deoxy-D-glucose + H2O (R06513, EC 4.2.1.46). Catalysed by dTDP-glucose 4,6-dehydratase: rffG (J0X03_23210).
Step 3: dTDP-4-oxo-6-deoxy-D-glucose <=> dTDP-4-dehydro-beta-L-rhamnose (R06514, EC 5.1.3.13). Catalysed by dTDP-4-dehydrorhamnose 3,5-epimerase: rfbC (J0X03_15830).
Step 4: dTDP-4-dehydro-beta-L-rhamnose <=> dTDP-L-rhamnose. dTDP-L-rhamnose + NADP+ <=> dTDP-4-dehydro-beta-L-rhamnose + NADPH + H+ (R02777, EC 1.1.1.133). Catalysed by dTDP-4-dehydrorhamnose reductase: rfbD (J0X03_15825).

[Glycogen biosynthesis, glucose-1P => glycogen/starch (module M00854, complete in this genome)]
Step 1: D-Glucose 1-phosphate <=> UDP-glucose. UTP + D-Glucose 1-phosphate <=> Diphosphate + UDP-glucose (R00289, EC 2.7.7.9). Catalysed by UTP--glucose-1-phosphate uridylyltransferase: galU (J0X03_10355), J0X03_15935, galU (J0X03_15940).
Step 2: UDP-glucose <=> Amylose. Reaction R00292. No gene is listed for this step.
Step 3: From the substrate of step 1: D-Glucose 1-phosphate <=> ADP-glucose. ATP + D-Glucose 1-phosphate <=> Diphosphate + ADP-glucose (R00948, EC 2.7.7.27). Catalysed by glucose-1-phosphate adenylyltransferase: glgC (J0X03_01055).
Step 4: ADP-glucose <=> Amylose. ADP-glucose + Amylose <=> ADP + Amylose (R02421, EC 2.4.1.21). Catalysed by starch synthase: glgA (J0X03_01060).
Step 5: Amylose <=> Starch (R02110, EC 2.4.1.18). Catalysed by 1,4-alpha-glucan branching enzyme: glgB (J0X03_01045).

[Lipoic acid biosynthesis, plants and bacteria, octanoyl-ACP => dihydrolipoyl-E2/H (module M00881, complete in this genome)]
Step 1: Octanoyl-[acp] <=> [Lipoyl-carrier protein E2]-N6-octanoyl-L-lysine. Octanoyl-[acp] + Lipoyl-carrier protein E2 <=> [Lipoyl-carrier protein E2]-N6-octanoyl-L-lysine + Acyl-carrier protein (R12427, EC 2.3.1.181). Catalysed by lipoyl(octanoyl) transferase: lipB (J0X03_18050).
Step 2: [Lipoyl-carrier protein E2]-N6-octanoyl-L-lysine <=> Enzyme N6-(dihydrolipoyl)lysine. [Lipoyl-carrier protein E2]-N6-octanoyl-L-lysine + [Fe-S] cluster scaffold protein carrying a [4Fe-4S]2+ cluster + 2 S-Adenosyl-L-methionine + 2 Reduced [2Fe-2S] ferredoxin + 8 H+ <=> Enzyme N6-(dihydrolipoyl)lysine + [Fe-S] cluster scaffold protein + 2 Hydrogen sulfide + 4 Fe2+ + 2 L-Methionine + 2 5'-Deoxyadenosine + 2 Oxidized [2Fe-2S] ferredoxin (R12423, EC 2.8.1.8). Catalysed by lipoyl synthase: lipA (J0X03_18055).
Step 3: From the substrate of step 1: Octanoyl-[acp] <=> [Glycine cleavage system H]-N6-octanoyl-L-lysine. Octanoyl-[acp] + Glycine cleavage system H <=> [Glycine cleavage system H]-N6-octanoyl-L-lysine + Acyl-carrier protein (R12428, EC 2.3.1.181). Catalysed by lipoyl(octanoyl) transferase: lipB.
Step 4: [Glycine cleavage system H]-N6-octanoyl-L-lysine <=> Dihydrolipoylprotein. [Glycine cleavage system H]-N6-octanoyl-L-lysine + [Fe-S] cluster scaffold protein carrying a [4Fe-4S]2+ cluster + 2 S-Adenosyl-L-methionine + 2 Reduced [2Fe-2S] ferredoxin + 8 H+ <=> Dihydrolipoylprotein + [Fe-S] cluster scaffold protein + 2 Hydrogen sulfide + 4 Fe2+ + 2 L-Methionine + 2 5'-Deoxyadenosine + 2 Oxidized [2Fe-2S] ferredoxin (R12424, EC 2.8.1.8). Catalysed by lipoyl synthase: lipA.

[Hydroxyproline degradation, trans-4-hydroxy-L-proline => 2-oxoglutarate (module M00948, complete in this genome)]
Step 1: Hydroxyproline <=> cis-4-Hydroxy-D-proline (R03296, EC 5.1.1.8). Catalysed by 4-hydroxyproline epimerase: J0X03_14765.
Step 2: cis-4-Hydroxy-D-proline <=> 1-Pyrroline-4-hydroxy-2-carboxylate. cis-4-Hydroxy-D-proline + Acceptor <=> 1-Pyrroline-4-hydroxy-2-carboxylate + Reduced acceptor (R11428, EC 1.5.99.-). Catalysed by D-hydroxyproline dehydrogenase subunit beta: J0X03_14760; D-hydroxyproline dehydrogenase subunit alpha: J0X03_14750; D-hydroxyproline dehydrogenase subunit gamma: J0X03_14755.
Step 3: 1-Pyrroline-4-hydroxy-2-carboxylate <=> 2,5-Dioxopentanoate. 1-Pyrroline-4-hydroxy-2-carboxylate + H2O <=> 2,5-Dioxopentanoate + Ammonia (R02280, EC 3.5.4.22). Catalysed by 1-pyrroline-4-hydroxy-2-carboxylate deaminase: J0X03_14775.
Step 4: 2,5-Dioxopentanoate <=> 2-Oxoglutarate. 2,5-Dioxopentanoate + NADP+ + H2O <=> 2-Oxoglutarate + NADPH + H+ (R00264, EC 1.2.1.26). Catalysed by 2,5-dioxopentanoate dehydrogenase: J0X03_14780.

[Thiamine salvage pathway, HMP/HET => TMP (module M00899, complete in this genome)]
Step 1: 5-(2-Hydroxyethyl)-4-methylthiazole <=> 4-Methyl-5-(2-phosphooxyethyl)thiazole. ATP + 5-(2-Hydroxyethyl)-4-methylthiazole <=> ADP + 4-Methyl-5-(2-phosphooxyethyl)thiazole (R04448, EC 2.7.1.50). Catalysed by hydroxyethylthiazole kinase: thiM (J0X03_05475).
Step 2: New starting compound: 4-Amino-5-hydroxymethyl-2-methylpyrimidine <=> 4-Amino-2-methyl-5-(phosphooxymethyl)pyrimidine. ATP + 4-Amino-5-hydroxymethyl-2-methylpyrimidine <=> ADP + 4-Amino-2-methyl-5-(phosphooxymethyl)pyrimidine (R03471, EC 2.7.1.49). Catalysed by hydroxymethylpyrimidine/phosphomethylpyrimidine kinase: thiD.
Step 3: 4-Amino-2-methyl-5-(phosphooxymethyl)pyrimidine <=> 4-Amino-5-hydroxymethyl-2-methylpyrimidine diphosphate. Reaction R04509 (thiD), as in step 7 of module M00127.
Step 4: 4-Amino-5-hydroxymethyl-2-methylpyrimidine diphosphate + 4-Methyl-5-(2-phosphooxyethyl)thiazole <=> Thiamin monophosphate. 4-Amino-5-hydroxymethyl-2-methylpyrimidine diphosphate + 4-Methyl-5-(2-phosphooxyethyl)thiazole <=> Diphosphate + Thiamin monophosphate (R03223, EC 2.5.1.3). Catalysed by thiamine-phosphate pyrophosphorylase: thiE.

[dTDP-D-Fuc4NAc biosynthesis, Glc-1P => dTDP-D-Fuc4NAc (module M01025, complete in this genome)]
Step 1: D-Glucose 1-phosphate <=> dTDP-glucose. Reaction R02328 (rfbA), as in step 1 of module M00793.
Step 2: dTDP-glucose <=> dTDP-4-oxo-6-deoxy-D-glucose. Reaction R06513 (rffG), as in step 2 of module M00793.
Step 3: dTDP-4-oxo-6-deoxy-D-glucose <=> dTDP-4-amino-4,6-dideoxy-D-galactose. dTDP-4-amino-4,6-dideoxy-D-galactose + 2-Oxoglutarate <=> dTDP-4-oxo-6-deoxy-D-glucose + L-Glutamate (R04438, EC 2.6.1.59). Catalysed by dTDP-4-amino-4,6-dideoxygalactose transaminase: rffA (J0X03_23195).
Step 4: dTDP-4-amino-4,6-dideoxy-D-galactose <=> dTDP-4-acetamido-4,6-dideoxy-alpha-D-galactose. Acetyl-CoA + dTDP-4-amino-4,6-dideoxy-D-galactose <=> CoA + dTDP-4-acetamido-4,6-dideoxy-alpha-D-galactose (R10142, EC 2.3.1.210). Catalysed by dTDP-4-amino-4,6-dideoxy-D-galactose acyltransferase: rffC (J0X03_23200).

[Serine biosynthesis, glycerate-3P => serine (module M00020, complete in this genome)]
Step 1: 3-Phospho-D-glycerate <=> 3-Phosphonooxypyruvate. 3-Phospho-D-glycerate + NAD+ <=> 3-Phosphonooxypyruvate + NADH + H+ (R01513, EC 1.1.1.95). Catalysed by D-3-phosphoglycerate dehydrogenase / 2-oxoglutarate reductase: serA (J0X03_03725).
Step 2: 3-Phosphonooxypyruvate <=> O-Phospho-L-serine. O-Phospho-L-serine + 2-Oxoglutarate <=> 3-Phosphonooxypyruvate + L-Glutamate (R04173, EC 2.6.1.52). Catalysed by phosphoserine aminotransferase: serC.
Step 3: O-Phospho-L-serine <=> L-Serine. O-Phospho-L-serine + H2O <=> L-Serine + Orthophosphate (R00582, EC 3.1.3.3). Catalysed by phosphoserine phosphatase: serB (J0X03_20850).

[Phenylalanine biosynthesis, chorismate => phenylpyruvate => phenylalanine (module M00024, complete in this genome)]
Step 1: Chorismate <=> Prephenate (R01715, EC 5.4.99.5). Catalysed by chorismate mutase: J0X03_13530, J0X03_21740; chorismate mutase / prephenate dehydratase: pheA (J0X03_19655); chorismate mutase / prephenate dehydrogenase: tyrA (J0X03_19660).
Step 2: Prephenate <=> Phenylpyruvate. Prephenate <=> Phenylpyruvate + H2O + CO2 (R01373, EC 4.2.1.51, 4.2.1.91). Catalysed by cyclohexadienyl dehydratase: J0X03_02040; chorismate mutase / prephenate dehydratase: pheA.
Step 3: Phenylpyruvate <=> L-Phenylalanine. L-Phenylalanine + 2-Oxoglutarate <=> Phenylpyruvate + L-Glutamate (R00694, EC 2.6.1.1, 2.6.1.57, 2.6.1.9). Catalysed by aspartate aminotransferase: J0X03_15140; histidinol-phosphate aminotransferase: hisC; aromatic-amino-acid transaminase: J0X03_02050, J0X03_08510.

[Tyrosine biosynthesis, chorismate => HPP => tyrosine (module M00025, complete in this genome)]
Step 1: Chorismate <=> Prephenate. Reaction R01715 (J0X03_13530, J0X03_21740, pheA, tyrA), as in step 1 of module M00024.
Step 2: Prephenate <=> 3-(4-Hydroxyphenyl)pyruvate. Prephenate + NAD+ <=> 3-(4-Hydroxyphenyl)pyruvate + CO2 + NADH + H+ (R01728, EC 1.3.1.12). Catalysed by chorismate mutase / prephenate dehydrogenase: tyrA.
Step 3: 3-(4-Hydroxyphenyl)pyruvate <=> L-Tyrosine. L-Tyrosine + 2-Oxoglutarate <=> 3-(4-Hydroxyphenyl)pyruvate + L-Glutamate (R00734, EC 2.6.1.1, 2.6.1.57, 2.6.1.9). Catalysed by aspartate aminotransferase: J0X03_15140; histidinol-phosphate aminotransferase: hisC; aromatic-amino-acid transaminase: J0X03_02050, J0X03_08510.

[Proline biosynthesis, glutamate => proline (module M00015, complete in this genome)]
Step 1: L-Glutamate <=> L-Glutamyl 5-phosphate. ATP + L-Glutamate <=> ADP + L-Glutamyl 5-phosphate (R00239, EC 2.7.2.11). Catalysed by glutamate 5-kinase: proB (J0X03_19305).
Step 2: L-Glutamyl 5-phosphate <=> L-Glutamate 5-semialdehyde. L-Glutamate 5-semialdehyde + Orthophosphate + NADP+ <=> L-Glutamyl 5-phosphate + NADPH + H+ (R03313, EC 1.2.1.41). Catalysed by glutamate-5-semialdehyde dehydrogenase: proA (J0X03_19300).
Step 3: L-Glutamate 5-semialdehyde <=> (S)-1-Pyrroline-5-carboxylate. L-Glutamate 5-semialdehyde <=> (S)-1-Pyrroline-5-carboxylate + H2O (R03314). Non-enzymatic.
Step 4: (S)-1-Pyrroline-5-carboxylate <=> L-Proline. L-Proline + NADP+ <=> (S)-1-Pyrroline-5-carboxylate + NADPH + H+ (R01251, EC 1.5.1.2). Catalysed by pyrroline-5-carboxylate reductase: J0X03_03235.

[Betaine biosynthesis, choline => betaine (module M00555, complete in this genome)]
Step 1: Choline <=> Betaine aldehyde. Choline + Acceptor <=> Betaine aldehyde + Reduced acceptor (R01025, EC 1.1.99.1). Catalysed by choline dehydrogenase: betA (J0X03_16240).
Step 2: Betaine aldehyde <=> Betaine. Betaine aldehyde + NAD+ + H2O <=> Betaine + NADH + 2 H+ (R02565, EC 1.2.1.8). Catalysed by betaine-aldehyde dehydrogenase: betB (J0X03_16245). Alternatively: Betaine aldehyde + NADP+ + H2O <=> Betaine + NADPH + 2 H+ (R02566, EC 1.2.1.8). Catalysed by betaine-aldehyde dehydrogenase: betB.

[Dissimilatory nitrate reduction, nitrate => ammonia (module M00530, complete in this genome)]
Step 1: Nitrate <=> Nitrite. Nitrite + Acceptor + H2O <=> Nitrate + Reduced acceptor (R00798, EC 1.7.99.-). Catalysed by nitrate reductase / nitrite oxidoreductase, alpha subunit: J0X03_09520; nitrate reductase / nitrite oxidoreductase, beta subunit: narH (J0X03_09525); nitrate reductase gamma subunit: narI (J0X03_09535). Alternatively: Nitrate + Hydroquinone <=> Nitrite + Quinone + H2O (R09497, EC 1.7.5.1). Catalysed by nitrate reductase / nitrite oxidoreductase, alpha subunit: J0X03_09520; nitrate reductase / nitrite oxidoreductase, beta subunit: narH; nitrate reductase gamma subunit: narI.
Step 2: Nitrite <=> Ammonia. Ammonia + 3 NAD+ + 2 H2O <=> Nitrite + 3 NADH + 3 H+ (R00787, EC 1.7.1.15). Catalysed by nitrite reductase (NADH) large subunit: J0X03_01330; nitrite reductase (NADH) small subunit: nirD (J0X03_01325).

[Phosphatidylethanolamine (PE) biosynthesis, PA => PS => PE (module M00093, complete in this genome)]
Step 1: Phosphatidate <=> CDP-diacylglycerol. CTP + Phosphatidate <=> Diphosphate + CDP-diacylglycerol (R01799, EC 2.7.7.41). Catalysed by phosphatidate cytidylyltransferase: cdsA (J0X03_04480).
Step 2: CDP-diacylglycerol <=> Phosphatidylserine. CDP-diacylglycerol + L-Serine <=> CMP + Phosphatidylserine (R01800, EC 2.7.8.8). Catalysed by CDP-diacylglycerol---serine O-phosphatidyltransferase: pssA (J0X03_04665).
Step 3: Phosphatidylserine <=> Phosphatidylethanolamine. Phosphatidylserine <=> Phosphatidylethanolamine + CO2 (R02055, EC 4.1.1.65). Catalysed by phosphatidylserine decarboxylase: psd (J0X03_22185).

[Arginine biosynthesis, ornithine => arginine (module M00844, complete in this genome)]
Step 1: Carbamoyl phosphate + L-Ornithine <=> L-Citrulline. Carbamoyl phosphate + L-Ornithine <=> Orthophosphate + L-Citrulline (R01398, EC 2.1.3.3). Catalysed by ornithine carbamoyltransferase: argF (J0X03_21530).
Step 2: L-Citrulline + L-Aspartate <=> N-(L-Arginino)succinate. ATP + L-Citrulline + L-Aspartate <=> AMP + Diphosphate + N-(L-Arginino)succinate (R01954, EC 6.3.4.5). Catalysed by argininosuccinate synthase: J0X03_00470.
Step 3: N-(L-Arginino)succinate <=> L-Arginine + Fumarate. N-(L-Arginino)succinate <=> Fumarate + L-Arginine (R01086, EC 4.3.2.1). Catalysed by argininosuccinate lyase: argH (J0X03_00475).

[GDP-Man biosynthesis, Fru-6P => GDP-Man (module M01000, complete in this genome)]
Step 1: D-Fructose 6-phosphate <=> D-Mannose 6-phosphate. D-Mannose 6-phosphate <=> D-Fructose 6-phosphate (R00772, EC 5.3.1.8). Catalysed by mannose-6-phosphate isomerase: manA (J0X03_12560).
Step 2: D-Mannose 6-phosphate <=> D-Mannose 1-phosphate (R01818, EC 5.4.2.8). Catalysed by phosphomannomutase: cpsG (J0X03_15840).
Step 3: D-Mannose 1-phosphate <=> GDP-mannose. GTP + D-Mannose 1-phosphate <=> Diphosphate + GDP-mannose (R00885, EC 2.7.7.13). Catalysed by mannose-1-phosphate guanylyltransferase: J0X03_15845.

[Cysteine biosynthesis, serine => cysteine (module M00021, complete in this genome)]
Step 1: L-Serine <=> O-Acetyl-L-serine. L-Serine + Acetyl-CoA <=> O-Acetyl-L-serine + CoA (R00586, EC 2.3.1.30). Catalysed by serine O-acetyltransferase: cysE (J0X03_00290).
Step 2: O-Acetyl-L-serine + Hydrogen sulfide <=> L-Cysteine. O-Acetyl-L-serine + Hydrogen sulfide <=> L-Cysteine + Acetate (R00897, EC 2.5.1.47). Catalysed by cysteine synthase: J0X03_11760.

[C10-C20 isoprenoid biosynthesis, bacteria (module M00364, complete in this genome)]
Step 1: Dimethylallyl diphosphate + Isopentenyl diphosphate <=> Geranyl diphosphate. Dimethylallyl diphosphate + Isopentenyl diphosphate <=> Diphosphate + Geranyl diphosphate (R01658, EC 2.5.1.1). Catalysed by farnesyl diphosphate synthase: ispA (J0X03_18815).
Step 2: Geranyl diphosphate + Isopentenyl diphosphate <=> trans,trans-Farnesyl diphosphate. Geranyl diphosphate + Isopentenyl diphosphate <=> Diphosphate + trans,trans-Farnesyl diphosphate (R02003, EC 2.5.1.10). Catalysed by farnesyl diphosphate synthase: ispA.
Step 3: trans,trans-Farnesyl diphosphate + Isopentenyl diphosphate <=> Geranylgeranyl diphosphate. Reaction R02061. No gene is listed for this step.

[Cysteine biosynthesis, homocysteine + serine => cysteine (module M00338, complete in this genome)]
Step 1: L-Serine + L-Homocysteine <=> L-Cystathionine. L-Serine + L-Homocysteine <=> L-Cystathionine + H2O (R01290, EC 4.2.1.22). Catalysed by cystathionine beta-synthase: J0X03_15665.
Step 2: L-Cystathionine <=> L-Cysteine. L-Cystathionine + H2O <=> L-Cysteine + Ammonia + 2-Oxobutanoate (R01001, EC 4.4.1.1). Catalysed by cystathionine gamma-lyase: J0X03_15670.

[Glutathione biosynthesis, glutamate => glutathione (module M00118, complete in this genome)]
Step 1: L-Glutamate <=> gamma-L-Glutamyl-L-cysteine. ATP + L-Glutamate + L-Cysteine <=> ADP + Orthophosphate + gamma-L-Glutamyl-L-cysteine (R00894, EC 6.3.2.2). Catalysed by glutamate---cysteine ligase: gshA (J0X03_19830); glutamate---cysteine ligase / carboxylate-amine ligase: J0X03_08715.
Step 2: gamma-L-Glutamyl-L-cysteine <=> Glutathione. ATP + gamma-L-Glutamyl-L-cysteine + Glycine <=> ADP + Orthophosphate + Glutathione (R00497, EC 6.3.2.3). Catalysed by glutathione synthase: gshB (J0X03_03260).

[Phosphate acetyltransferase-acetate kinase pathway, acetyl-CoA => acetate (module M00579, complete in this genome)]
Step 1: Acetyl-CoA <=> Acetyl phosphate. Acetyl-CoA + Orthophosphate <=> CoA + Acetyl phosphate (R00230, EC 2.3.1.8). Catalysed by phosphate acetyltransferase: pta (J0X03_06920).
Step 2: Acetyl phosphate <=> Acetate. ATP + Acetate <=> ADP + Acetyl phosphate (R00315, EC 2.7.2.1). Catalysed by acetate kinase: ackA (J0X03_06925).

[Glycogen degradation, glycogen => glucose-6P (module M00855, complete in this genome)]
Step 1: Starch <=> D-Glucose 1-phosphate. Starch + Orthophosphate <=> Amylose + D-Glucose 1-phosphate (R02111, EC 2.4.1.1). Catalysed by glycogen phosphorylase: glgP (J0X03_01065), malP (J0X03_01135); 4-alpha-glucanotransferase: malQ (J0X03_01140); glycogen debranching enzyme: glgX (J0X03_01050).
Step 2: D-Glucose 1-phosphate <=> D-Glucose 6-phosphate (R08639, EC 5.4.2.2). Catalysed by phosphoglucomutase: pgm (J0X03_17810).

[Proline degradation, proline => glutamate (module M00970, complete in this genome)]
Step 1: L-Proline <=> (S)-1-Pyrroline-5-carboxylate. L-Proline + Quinone <=> (S)-1-Pyrroline-5-carboxylate + Hydroquinone (R01253, EC 1.5.5.2). Catalysed by RHH-type transcriptional regulator, proline utilization regulon repressor / proline dehydrogenase / delta 1-pyrroline-5-carboxylate dehydrogenase: putA (J0X03_09325).
Step 2: (S)-1-Pyrroline-5-carboxylate <=> L-Glutamate 5-semialdehyde. L-Glutamate 5-semialdehyde <=> (S)-1-Pyrroline-5-carboxylate + H2O (R03314). Non-enzymatic.
Step 3: L-Glutamate 5-semialdehyde <=> L-Glutamate. L-Glutamate 5-semialdehyde + NADP+ + H2O <=> L-Glutamate + NADPH + H+ (R13148, EC 1.2.1.88). Catalysed by RHH-type transcriptional regulator, proline utilization regulon repressor / proline dehydrogenase / delta 1-pyrroline-5-carboxylate dehydrogenase: putA.

[UDP-ManNAcA biosynthesis, UDP-GlcNAc => UDP-ManNAcA (module M01014, complete in this genome)]
Step 1: UDP-N-acetyl-alpha-D-glucosamine <=> UDP-N-acetyl-D-mannosamine (R00420, EC 5.1.3.14). Catalysed by UDP-N-acetylglucosamine 2-epimerase (non-hydrolysing): wecB (J0X03_15810), wecB (J0X03_23220).
Step 2: UDP-N-acetyl-D-mannosamine <=> UDP-N-acetyl-D-mannosaminouronate. UDP-N-acetyl-D-mannosamine + 2 NAD+ + H2O <=> UDP-N-acetyl-D-mannosaminouronate + 2 NADH + 2 H+ (R03317, EC 1.1.1.336). Catalysed by UDP-N-acetyl-D-mannosaminuronic acid dehydrogenase: wecC (J0X03_23215).

[Reductive pentose phosphate cycle (Calvin cycle) (module M00165, partly present)]
Step 1: CO2 + D-Ribulose 1,5-bisphosphate <=> 3-Phospho-D-glycerate. Reaction R00024. No gene is listed for this step.
Step 2: 3-Phospho-D-glycerate <=> 3-Phospho-D-glyceroyl phosphate. Reaction R01512 (pgk), as in step 7 of module M00001.
Step 3: 3-Phospho-D-glyceroyl phosphate <=> D-Glyceraldehyde 3-phosphate. Reaction R01061 (gap, gapA), as in step 6 of module M00001.
Step 4: D-Glyceraldehyde 3-phosphate <=> Glycerone phosphate. Reaction R01015 (tpiA), as in step 5 of module M00001.
Step 5: D-Glyceraldehyde 3-phosphate + Glycerone phosphate <=> D-Fructose 1,6-bisphosphate. Reaction R01068 (fbaA, fbaB), as in step 4 of module M00001.
Step 6: D-Fructose 1,6-bisphosphate <=> D-Fructose 6-phosphate. Reaction R00762 (glpX, fbp), as in step 8 of module M00003.
Step 7: D-Fructose 6-phosphate + D-Glyceraldehyde 3-phosphate <=> D-Erythrose 4-phosphate + D-Xylulose 5-phosphate. Reaction R01067 (tkt, J0X03_06900, J0X03_06905), as in step 8 of module M00004.
Step 8: D-Erythrose 4-phosphate + Glycerone phosphate <=> Sedoheptulose 1,7-bisphosphate. Sedoheptulose 1,7-bisphosphate <=> Glycerone phosphate + D-Erythrose 4-phosphate (R01829, EC 4.1.2.13). Catalysed by fructose-bisphosphate aldolase, class II: fbaA; fructose-bisphosphate aldolase, class I: fbaB.
Step 9: From the product of step 7: D-Erythrose 4-phosphate + D-Fructose 6-phosphate <=> Sedoheptulose 7-phosphate + D-Glyceraldehyde 3-phosphate. Reaction R08575 (tal), as in step 7 of module M00004.
Step 10: From the product of step 8: Sedoheptulose 1,7-bisphosphate <=> Sedoheptulose 7-phosphate. Reaction R01845. No gene is listed for this step.
Step 11: Sedoheptulose 7-phosphate + D-Glyceraldehyde 3-phosphate <=> D-Ribose 5-phosphate + D-Xylulose 5-phosphate. Reaction R01641 (tkt, J0X03_06900, J0X03_06905), as in step 6 of module M00004.
Step 12: D-Ribose 5-phosphate <=> D-Ribulose 5-phosphate. Reaction R01056 (rpiA, rpiB), as in step 5 of module M00004.
Step 13: From the product of step 11: D-Xylulose 5-phosphate <=> D-Ribulose 5-phosphate. Reaction R01529 (rpe), as in step 4 of module M00004.
Step 14: D-Ribulose 5-phosphate <=> D-Ribulose 1,5-bisphosphate. ATP + D-Ribulose 5-phosphate <=> ADP + D-Ribulose 1,5-bisphosphate (R01523, EC 2.7.1.19). Catalysed by phosphoribulokinase: J0X03_01415.

[Reductive citrate cycle (Arnon-Buchanan cycle) (module M00173, partly present)]
Step 1: Acetyl-CoA <=> Pyruvate. Reaction R01196 (nifJ), as in the alternative to steps 1-3 of module M00307. Alternatively: Reaction R10866 (nifJ), as in the alternative to steps 1-3 of module M00307.
Step 2: Pyruvate <=> Phosphoenolpyruvate. ATP + Pyruvate + H2O <=> AMP + Phosphoenolpyruvate + Orthophosphate (R00199, EC 2.7.9.2). Catalysed by pyruvate, water dikinase: ppsA (J0X03_13005).
Step 3: Phosphoenolpyruvate <=> Oxaloacetate. Orthophosphate + Oxaloacetate <=> H2O + Phosphoenolpyruvate + CO2 (R00345, EC 4.1.1.31). Catalysed by phosphoenolpyruvate carboxylase: ppc (J0X03_00450).
Step 4: Oxaloacetate <=> (S)-Malate. Reaction R00342 (mdh), as in step 10 of module M00009.
Step 5: (S)-Malate <=> Fumarate. Reaction R01082 (J0X03_03280, fumC), as in step 9 of module M00009.
Step 6: Fumarate <=> Succinate. Reaction R02164 (sdhA, J0X03_17685, sdhC, sdhD, frdA, J0X03_22205, frdC, frdD), as in step 8 of module M00009.
Step 7: Succinate <=> Succinyl-CoA. Reaction R00405 (sucD, sucC), as in step 7 of module M00009.
Step 8: Succinyl-CoA <=> 2-Oxoglutarate. Reaction R01197. No gene is listed for this step.
Step 9: 2-Oxoglutarate <=> Isocitrate. Reaction R00267 (icd), as in step 3 of module M00009.
Step 10: Isocitrate <=> cis-Aconitate. Reaction R01900 (acnA, acnB), as in step 2 of module M00009.
Step 11: cis-Aconitate <=> Citrate. Reaction R01325 (acnA, acnB), as in step 2 of module M00009.
Step 12: Citrate <=> (3S)-Citryl-CoA. Reaction R01322. No gene is listed for this step.
Step 13: (3S)-Citryl-CoA <=> Oxaloacetate + Acetyl-CoA. Reaction R00354. No gene is listed for this step.

[Menaquinone biosynthesis, chorismate (+ polyprenyl-PP) => menaquinol (module M00116, partly present)]
Step 1: Chorismate <=> Isochorismate (R01717, EC 5.4.4.2). Catalysed by isochorismate synthase: J0X03_07915, J0X03_22410.
Step 2: Isochorismate <=> 2-Succinyl-5-enolpyruvyl-6-hydroxy-3-cyclohexene-1-carboxylate. Isochorismate + 2-Oxoglutarate <=> 2-Succinyl-5-enolpyruvyl-6-hydroxy-3-cyclohexene-1-carboxylate + CO2 (R08165, EC 2.2.1.9). Catalysed by 2-succinyl-5-enolpyruvyl-6-hydroxy-3-cyclohexene-1-carboxylate synthase: menD (J0X03_07065).
Step 3: 2-Succinyl-5-enolpyruvyl-6-hydroxy-3-cyclohexene-1-carboxylate <=> (1R,6R)-6-Hydroxy-2-succinylcyclohexa-2,4-diene-1-carboxylate. 2-Succinyl-5-enolpyruvyl-6-hydroxy-3-cyclohexene-1-carboxylate <=> (1R,6R)-6-Hydroxy-2-succinylcyclohexa-2,4-diene-1-carboxylate + Pyruvate (R08166, EC 4.2.99.20). Catalysed by 2-succinyl-6-hydroxy-2,4-cyclohexadiene-1-carboxylate synthase: menH (J0X03_07070).
Step 4: (1R,6R)-6-Hydroxy-2-succinylcyclohexa-2,4-diene-1-carboxylate <=> 2-Succinylbenzoate. 2-Succinylbenzoate + H2O <=> (1R,6R)-6-Hydroxy-2-succinylcyclohexa-2,4-diene-1-carboxylate (R04031, EC 4.2.1.113). Catalysed by o-succinylbenzoate synthase: menC (J0X03_07080).
Step 5: 2-Succinylbenzoate <=> 2-Succinylbenzoyl-CoA. ATP + 2-Succinylbenzoate + CoA <=> AMP + Diphosphate + 2-Succinylbenzoyl-CoA (R04030, EC 6.2.1.26). Catalysed by o-succinylbenzoate---CoA ligase: menE (J0X03_07085).
Step 6: 2-Succinylbenzoyl-CoA <=> 1,4-Dihydroxy-2-naphthoyl-CoA. 2-Succinylbenzoyl-CoA <=> 1,4-Dihydroxy-2-naphthoyl-CoA + H2O (R07263, EC 4.1.3.36). Catalysed by naphthoate synthase: menB (J0X03_07075).
Step 7: 1,4-Dihydroxy-2-naphthoyl-CoA <=> 1,4-Dihydroxy-2-naphthoate. 1,4-Dihydroxy-2-naphthoyl-CoA + H2O <=> 1,4-Dihydroxy-2-naphthoate + CoA (R07262, EC 3.1.2.28). Catalysed by 1,4-dihydroxy-2-naphthoyl-CoA hydrolase: menI (J0X03_12985).
Step 8: 1,4-Dihydroxy-2-naphthoate + all-trans-Polyprenyl diphosphate <=> Demethylmenaquinol. all-trans-Polyprenyl diphosphate + 1,4-Dihydroxy-2-naphthoate <=> Demethylmenaquinol + Diphosphate + CO2 (R10757, EC 2.5.1.74). Catalysed by 1,4-dihydroxy-2-naphthoate polyprenyltransferase: J0X03_00395.
Step 9: Demethylmenaquinol <=> Menaquinol. Demethylmenaquinol + S-Adenosyl-L-methionine <=> Menaquinol + S-Adenosyl-L-homocysteine (R09736, EC 2.1.1.163). Catalysed by demethylmenaquinone methyltransferase / 2-methoxy-6-polyprenyl-1,4-benzoquinol methylase: ubiE.

[Pimeloyl-ACP biosynthesis, BioC-BioH pathway, malonyl-ACP => pimeloyl-ACP (module M00572, partly present)]
Step 1: Malonyl-[acyl-carrier protein] <=> Malonyl-[acp] methyl ester. S-Adenosyl-L-methionine + Malonyl-[acyl-carrier protein] <=> S-Adenosyl-L-homocysteine + Malonyl-[acp] methyl ester (R09543, EC 2.1.1.197). Catalysed by malonyl-CoA O-methyltransferase: bioC (J0X03_17380).
Step 2: Malonyl-[acp] methyl ester <=> 3-Ketoglutaryl-[acp] methyl ester. Malonyl-[acp] methyl ester + Malonyl-[acyl-carrier protein] <=> 3-Ketoglutaryl-[acp] methyl ester + CO2 + Acyl-carrier protein (R10115, EC 2.3.1.179, 2.3.1.41). Catalysed by 3-oxoacyl-[acyl-carrier-protein] synthase I: fabB; 3-oxoacyl-[acyl-carrier-protein] synthase II: J0X03_04065, fabF.
Step 3: 3-Ketoglutaryl-[acp] methyl ester <=> 3-Hydroxyglutaryl-[acp] methyl ester. 3-Ketoglutaryl-[acp] methyl ester + NADPH + H+ <=> 3-Hydroxyglutaryl-[acp] methyl ester + NADP+ (R10116, EC 1.1.1.100). Catalysed by 3-oxoacyl-[acyl-carrier protein] reductase: J0X03_02100, J0X03_04775, J0X03_08800, fabG, J0X03_21090.
Step 4: 3-Hydroxyglutaryl-[acp] methyl ester <=> Enoylglutaryl-[acp] methyl ester. 3-Hydroxyglutaryl-[acp] methyl ester <=> Enoylglutaryl-[acp] methyl ester + H2O (R10117, EC 4.2.1.59). Catalysed by 3-hydroxyacyl-[acyl-carrier-protein] dehydratase: fabZ.
Step 5: Enoylglutaryl-[acp] methyl ester <=> Glutaryl-[acp] methyl ester. Reaction R10118. No gene is listed for this step.
Step 6: Glutaryl-[acp] methyl ester <=> 3-Ketopimeloyl-[acp] methyl ester. Glutaryl-[acp] methyl ester + Malonyl-[acyl-carrier protein] <=> 3-Ketopimeloyl-[acp] methyl ester + CO2 + Acyl-carrier protein (R10119, EC 2.3.1.179, 2.3.1.41). Catalysed by 3-oxoacyl-[acyl-carrier-protein] synthase I: fabB; 3-oxoacyl-[acyl-carrier-protein] synthase II: J0X03_04065, fabF.
Step 7: 3-Ketopimeloyl-[acp] methyl ester <=> 3-Hydroxypimeloyl-[acp] methyl ester. 3-Ketopimeloyl-[acp] methyl ester + NADPH + H+ <=> 3-Hydroxypimeloyl-[acp] methyl ester + NADP+ (R10120, EC 1.1.1.100). Catalysed by 3-oxoacyl-[acyl-carrier protein] reductase: J0X03_02100, J0X03_04775, J0X03_08800, fabG, J0X03_21090.
Step 8: 3-Hydroxypimeloyl-[acp] methyl ester <=> Enoylpimeloyl-[acp] methyl ester. 3-Hydroxypimeloyl-[acp] methyl ester <=> Enoylpimeloyl-[acp] methyl ester + H2O (R10121, EC 4.2.1.59). Catalysed by 3-hydroxyacyl-[acyl-carrier-protein] dehydratase: fabZ.
Step 9: Enoylpimeloyl-[acp] methyl ester <=> Pimeloyl-[acyl-carrier protein] methyl ester. Reaction R10122. No gene is listed for this step.
Step 10: Pimeloyl-[acyl-carrier protein] methyl ester <=> Pimeloyl-[acyl-carrier protein]. Pimeloyl-[acyl-carrier protein] methyl ester + H2O <=> Pimeloyl-[acyl-carrier protein] + Methanol (R09725, EC 3.1.1.85). Catalysed by pimeloyl-[acyl-carrier protein] methyl ester esterase: bioH (J0X03_01155).

[NAD biosynthesis, tryptophan => quinolinate => NAD (module M00912, partly present)]
Step 1: L-Tryptophan <=> L-Formylkynurenine. L-Tryptophan + Oxygen <=> L-Formylkynurenine (R00678, EC 1.13.11.11). Catalysed by tryptophan 2,3-dioxygenase: kynA (J0X03_08815), J0X03_18380.
Step 2: L-Formylkynurenine <=> L-Kynurenine. L-Formylkynurenine + H2O <=> Formate + L-Kynurenine (R01959, EC 3.5.1.9). Catalysed by arylformamidase: J0X03_08500, J0X03_12120.
